Dioxin degradation in Salmonella enterica subsp. enterica serovar Typhi str. Ty21a
Subsystem of Path2Models BMID000000142833, a genome-scale metabolic model of Salmonella enterica subsp. enterica serovar Typhi str. Ty21a. It holds 3 reactions and 3 genes.
The model assigns no subsystems; reactions are grouped by the KEGG pathway of their KEGG reaction, so a group may be only a fragment of its pathway. Arrows are two-way because the pipeline did not curate directions.

1. salicylate,NADH:oxygen oxidoreductase (1-hydroxylating, decarboxylating), EC 1.14.13.1
   2 H(+) + NADH(2-) + salicylate + dioxygen <-> CO(2) + catechol + H2O + NAD(+)  (intracellular)
   Genes: MetaCyc_GH9O_839_MONOMER
   KEGG R00818

2. 4-Oxalocrotonate carboxy-lyase, EC 4.1.1.77
   H(+) + (3E)-2-oxohex-3-enedioate <-> CO(2) + 2-Hydroxy-2,4-pentadienoate  (intracellular)
   Genes: MetaCyc_GH9O_2444_MONOMER
   KEGG R02602

3. acetaldehyde:NAD+ oxidoreductase (CoA-acetylating), EC 1.2.1.10
   H(+) + NADH(2-) + acetyl-CoA(4-) <-> CoA + acetaldehyde + NAD(+)  (intracellular)
   Genes: MetaCyc_GH9O_1491_MONOMER
   KEGG R00228